A KEGG organism pathway
Organism: Paenibacillus sp. IHBB 10380 (Prokaryotes > Bacteria > Bacilli > Paenibacillus)
Genes are placed on KEGG's reference pathway by orthology. The organism may not use every step.

[Interactions and regulation (reference wiring, genes placed by orthology)]
Vancomycin is linked to UB51_21665 [vanSB] (relation type not given).
UB51_21665 [vanSB] activates UB51_21660 [vanRB]/UB51_16365 [vanRC]/UB51_09625 [vanRC] by phosphorylation.
UB51_21660 [vanRB]/UB51_16365 [vanRC]/UB51_09625 [vanRC] induces expression of UB51_09690 [vanX] and UB51_21530 [vanY]/UB51_24395 [vanY].

[Genes]
UB51_21665: histidine kinase [K18345; EC 2.7.13.3]
UB51_21660: transcriptional regulator [K18344]
UB51_16365: DeoR faimly transcriptional regulator [K18349]
UB51_09625: DeoR faimly transcriptional regulator [K18349]
UB51_09690: peptidase M15 [K08641; EC 3.4.13.22]
UB51_18035: D-alanine--D-alanine ligase [K01921; EC 6.3.2.4]
ddl (UB51_25895): D-alanine--D-alanine ligase [K01921; EC 6.3.2.4]
UB51_17120: alanine racemase [K01775; EC 5.1.1.1]
UB51_03705: UDP-N-acetylmuramoyl-tripeptide--D-alanyl-D-alanine ligase [K01929; EC 6.3.2.10]
UB51_03710: phospho-N-acetylmuramoyl-pentapeptide-transferase [K01000; EC 2.7.8.13]
UB51_03725: UDP-diphospho-muramoylpentapeptide beta-N-acetylglucosaminyltransferase [K02563; EC 2.4.1.227]
UB51_23820: UDP-diphospho-muramoylpentapeptide beta-N-acetylglucosaminyltransferase [K02563; EC 2.4.1.227]
UB51_21530: hypothetical protein [K07260; EC 3.4.17.14]
UB51_24395: peptidase M15 [K07260; EC 3.4.17.14]

Name of this pathway: Vancomycin resistance - Paenibacillus sp. IHBB 10380
KEGG pathway pih01502
Class: Human Diseases > Drug resistance: antimicrobial

Vancomycin (VCM) is a glycopeptide antibiotic agent that inhibits the synthesis of peptidolgycan in the production of bacterial cell walls. It is active in most Gram-positive bacteria and acts by binding to the D-Ala-D-Ala C-terminus of pentapeptide, thus blocking the addition of subunits to the peptidoglycan backbone. The resistance to VCM was first described among enterococci in the late 1980s in Europe. Subsequently, vancomycin-resistant enteococci (VRE) have been observed in many countries. The genes encoding resistance are carried on plasmids that can tranfer themselves from cell to cell and on tranponsons that can jump from plamids to the chromosome. Up to now, at least six resistance operon types are characterized, namely VanA, VanB, VanC, VanD, VanE and VanG. The VanA and VanB operons are detected on plasmids or in the chromosome, whereas the rest are found in the chromosome. In addition, Streptomyces, which is non-pathogenic, non-glycopeptide-producing actinomycete, also shows high-level resistance to VCM. In Streptomyces, novel genes (vanK and vanJ) are characterized with no counterparts found in the resistance clusters of pathogenic bacteria. The expression of vancomycin resistance pathway is induced by the VanS-VanR two component system, and D-Ala-D-Lac or D-Ala-D-Ser dipsipeptides are formed in place of D-Ala-D-Ala dipeptide. Thus, VCM cannot bind to pentadepsipeptide[D-Lac] or pentadepsipeptide[D-Ser]. The D-Ala-D-Lac variation shows high levels of resistance to VCM, especially in VanA type, wheras the D-Ala-D-Ser variation shows low levels of resistance. The modified pepidoglycan can interact with cross-linking enzymes (PBPs), thus cell wall is successfully formed.
